One subsystem of Serinicoccus-marinus (paromita98/RECONSTRUCTION-OF-GENOME-SCALE-METABOLIC-MODEL), a genome-scale metabolic model of Serinicoccus marinus: 33 reactions.

1. CDPdiacylglycerol:sn-glycerol-3-phosphate 3-phosphatidyltransferase, EC 2.7.8.5
   Glycerol-3-phosphate + CDP-diacylglycerol ⇌ CMP + Phosphatidylglycerophosphate  (cytosol)

2. Phosphatidylglycerophosphate phosphohydrolase, EC 3.1.3.27
   H2O + Phosphatidylglycerophosphate → Phosphate + H+ + Phosphatidylglycerol  (cytosol)

3. Phosphatidylglycerol phosphate phosphatase (Ecoli), EC 3.1.3.27
   H2O + Phosphatidylglycerophosphate → Phosphate + H+ + Phospatidylglycerol (Ecoli)  (cytosol)

4. Phosphatidylglycerol synthase (n-C12:0), EC 2.7.8.5
   Glycerol-3-phosphate + CDP-1,2-didodecanoylglycerol → CMP + Phosphatidylglycerophosphate didodecanoyl  (cytosol)

5. phosphatidylglycerol phosphate phosphatase (n-C14:0), EC 3.1.3.27
   H2O + Phosphatidylglycerophosphate didodecanoyl → Phosphate + H+ + Phosphatidylglycerol didodecanoyl  (cytosol)

6. Phosphatidylglycerol synthase (n-C14:0), EC 2.7.8.5
   Glycerol-3-phosphate + CDP-1,2-ditetradecanoylglycerol → CMP + Phosphatidylglycerophosphate ditetradecanoyl  (cytosol)

7. phosphatidylglycerol phosphate phosphatase (n-C14:0), EC 3.1.3.27
   H2O + Phosphatidylglycerophosphate ditetradecanoyl → Phosphate + H+ + Phosphatidylglycerol ditetradecanoyl  (cytosol)

8. Phosphatidylglycerol synthase (n-C14:1), EC 2.7.8.5
   Glycerol-3-phosphate + CDP-1,2-ditetradec-7-enoylglycerol → CMP + Phosphatidylglycerophosphate ditetradec-7-enoyl  (cytosol)

9. phosphatidylglycerol phosphate phosphatase (n-C14:1), EC 3.1.3.27
   H2O + Phosphatidylglycerophosphate ditetradec-7-enoyl → Phosphate + H+ + Phosphatidylglycerol ditetradec-7-enoyl  (cytosol)

10. Phosphatidylglycerol synthase (n-C16:0), EC 2.7.8.5
   Glycerol-3-phosphate + CDP-1,2-dihexadecanoylglycerol → CMP + Phosphatidylglycerophosphate dihexadecanoyl  (cytosol)

11. phosphatidylglycerol phosphate phosphatase (n-C16:0), EC 3.1.3.27
   H2O + Phosphatidylglycerophosphate dihexadecanoyl → Phosphate + H+ + Phosphatidylglycerol dihexadecanoyl  (cytosol)

12. Phosphatidylglycerol synthase (n-C16:1), EC 2.7.8.5
   Glycerol-3-phosphate + CDP-1,2-dihexadec-9-enoylglycerol → CMP + Phosphatidylglycerophosphate dihexadec-9-enoyl  (cytosol)

13. phosphatidylglycerol phosphate phosphatase (n-C16:1), EC 3.1.3.27
   H2O + Phosphatidylglycerophosphate dihexadec-9-enoyl → Phosphate + H+ + Phosphatidylglycerol dihexadec-9-enoyl  (cytosol)

14. Phosphatidylglycerol synthase (n-C18:0), EC 2.7.8.5
   Glycerol-3-phosphate + CDP-1,2-dioctadecanoylglycerol → CMP + Phosphatidylglycerophosphate dioctadecanoyl  (cytosol)

15. phosphatidylglycerol phosphate phosphatase (n-C18:0), EC 3.1.3.27
   H2O + Phosphatidylglycerophosphate dioctadecanoyl → Phosphate + H+ + Phosphatidylglycerol dioctadecanoyl  (cytosol)

16. Phosphatidylglycerol synthase (n-C18:1), EC 2.7.8.5
   Glycerol-3-phosphate + CDP-1,2-dioctadec-11-enoylglycerol → CMP + Phosphatidylglycerophosphate dioctadec-11-enoyl  (cytosol)

17. phosphatidylglycerol phosphate phosphatase (n-C18:1), EC 3.1.3.27
   H2O + Phosphatidylglycerophosphate dioctadec-11-enoyl → Phosphate + H+ + Phosphatidylglycerol dioctadec-11-enoyl  (cytosol)

18. isoheptadecanoyl-CDPdiacylglycerol:sn-glycerol-3-phosphate 3-phosphatidyltransferase, EC 2.7.8.5
   Glycerol-3-phosphate + CDP-1,2-diisoheptadecanoylglycerol ⇌ CMP + Diisoheptadecanoylphosphatidylglycerophosphate  (cytosol)

19. isoheptadecanoyl-Phosphatidylglycerophosphate phosphohydrolase, EC 3.1.3.27
   H2O + Diisoheptadecanoylphosphatidylglycerophosphate → Phosphate + H+ + Diisoheptadecanoylphosphatidylglycerol  (cytosol)

20. anteisoheptadecanoyl-CDPdiacylglycerol:sn-glycerol-3-phosphate 3-phosphatidyltransferase, EC 2.7.8.5
   Glycerol-3-phosphate + CDP-1,2-dianteisoheptadecanoylglycerol ⇌ CMP + Dianteisoheptadecanoylphosphatidylglycerophosphate  (cytosol)

21. anteisoheptadecanoyl-Phosphatidylglycerophosphate phosphohydrolase, EC 3.1.3.27
   H2O + Dianteisoheptadecanoylphosphatidylglycerophosphate → Phosphate + H+ + Dianteisoheptadecanoylphosphatidylglycerol  (cytosol)

22. isotetradecanoyl-CDPdiacylglycerol:sn-glycerol-3-phosphate 3-phosphatidyltransferase, EC 2.7.8.5
   Glycerol-3-phosphate + CDP-1,2-diisotetradecanoylglycerol ⇌ CMP + Diisotetradecanoylphosphatidylglycerophosphate  (cytosol)

23. isotetradecanoyl-Phosphatidylglycerophosphate phosphohydrolase, EC 3.1.3.27
   H2O + Diisotetradecanoylphosphatidylglycerophosphate → Phosphate + H+ + Diisotetradecanoylphosphatidylglycerol  (cytosol)

24. isopentadecanoyl-CDPdiacylglycerol:sn-glycerol-3-phosphate 3-phosphatidyltransferase, EC 2.7.8.5
   Glycerol-3-phosphate + CDP-1,2-diisopentadecanoylglycerol ⇌ CMP + Diisopentadecanoylphosphatidylglycerophosphate  (cytosol)

25. isopentadecanoyl-Phosphatidylglycerophosphate phosphohydrolase, EC 3.1.3.27
   H2O + Diisopentadecanoylphosphatidylglycerophosphate → Phosphate + H+ + Diisopentadecanoylphosphatidylglycerol  (cytosol)

26. anteisopentadecanoyl-CDPdiacylglycerol:sn-glycerol-3-phosphate 3-phosphatidyltransferase, EC 2.7.8.5
   Glycerol-3-phosphate + CDP-1,2-dianteisopentadecanoylglycerol ⇌ CMP + Dianteisopentadecanoylphosphatidylglycerophosphate  (cytosol)

27. anteisopentadecanoyl-Phosphatidylglycerophosphate phosphohydrolase, EC 3.1.3.27
   H2O + Dianteisopentadecanoylphosphatidylglycerophosphate → Phosphate + H+ + Dianteisopentadecanoylphosphatidylglycerol  (cytosol)

28. isohexadecanoyl-CDPdiacylglycerol:sn-glycerol-3-phosphate 3-phosphatidyltransferase, EC 2.7.8.5
   Glycerol-3-phosphate + CDP-1,2-diisohexadecanoylglycerol ⇌ CMP + Diisohexadecanoylphosphatidylglycerophosphate  (cytosol)

29. isohexadecanoyl-Phosphatidylglycerophosphate phosphohydrolase, EC 3.1.3.27
   H2O + Diisohexadecanoylphosphatidylglycerophosphate → Phosphate + H+ + Diisohexadecanoylphosphatidylglycerol  (cytosol)

30. PGP phosphatase, EC 3.1.3.27
   H2O + phosphatidylglycerolphosphate (1-oleoyl, 2-palmitoyl) → Phosphate + (2S)-2,3-dihydroxypropyl (2R)-2-(hexadecanoyloxy)-3-[(9Z)-octadec-9-enoyloxy]propyl phosphate  (cytosol)

31. phosphatidylglycerol phosphatase, EC 3.1.3.27
   H2O + phosphatidylglycerolphosphate (1,2-di-stearoyl) → Phosphate + phosphatidylglycerol (dioctadecanoyl, n-C18:0)  (cytosol)

32. phosphatidylglycerol phosphatase, EC 3.1.3.27
   H2O + 1,2-dipalmitoyl-phosphatidylglycerol-phosphate → Phosphate + (2R)-2,3-bis(hexadecanoyloxy)propyl (2S)-2,3-dihydroxypropyl phosphate  (cytosol)

33. phosphatidylglycerol phosphatase, EC 3.1.3.27
   H2O + Phosphatidylglycerophosphate (dihexadec-9-enoyl, n-C16:1) → Phosphate + phosphatidylglycerol (dihexadec-9-enoyl, n-C16:1)  (cytosol)

Subsystem: cardiolipin biosynthesis I